One subsystem of Path2Models BMID000000140292, a genome-scale metabolic model of Monodelphis domestica: 3 reactions and 3 genes.
The model assigns no subsystems; reactions are grouped by the KEGG pathway of their KEGG reaction, so a group may be only a fragment of its pathway. Arrows are two-way because the pipeline did not curate directions.

1. L-Valine:2-oxoglutarate aminotransferase, EC 2.6.1.42, 2.6.1.6
   3-methyl-2-oxobutanoate + L-glutamate <=> L-valine zwitterion + 2-oxoglutarate  (intracellular)
   Genes: BCAT1

2. L-Isoleucine:2-oxoglutarate aminotransferase, EC 2.6.1.42, 2.6.1.67
   2-oxoglutarate + L-isoleucine zwitterion <=> (S)-3-methyl-2-oxovalerate + L-glutamate  (intracellular)
   Genes: BCAT1 or LOC100010068 or LOC100032718

3. L-Leucine:2-oxoglutarate aminotransferase, EC 2.6.1.42, 2.6.1.6, 2.6.1.67
   4-methyl-2-oxopentanoate + L-glutamate <=> L-leucine zwitterion + 2-oxoglutarate  (intracellular)
   Genes: BCAT1

Genes: BCAT1, LOC100010068, LOC100032718

Subsystem: Glucosinolate biosynthesis